De Novo Triacylglycerol Biosynthesis TG(i-21:0/22:0/14:0) (SMP0041030, PW041934)

Organism: Homo sapiens
Category: Metabolic

Summary
A triglyceride (TG, triacylglycerol, TAG, or triacylglyceride) is an ester derived from glycerol and three fatty acids. Triglycerides are the main constituents of body fat in humans and other animals, as well as vegetable fat. They are also present in the blood to enable the bidirectional transference of adipose fat and blood glucose from the liver, and are a major component of human skin oils. (Wikipedia) De novo biosynthesis of triglycerides is also known as the phosphatidic acid pathway, and it is mainly associated with the liver and adipose tissue. All membrane-localized enzymes are coloured dark green in the image. First, dihydroxyacetone phosphate (or glycerone phosphate) from glycolysis is used by the cytosolic enzyme glycerol-3-phosphate dehydrogenase [NAD(+)] to synthesize sn-glycerol 3-phosphate. Second, the mitochondrial outer membrane enzyme glycerol-3-phosphate acyltransferase esterifies an acyl-group to the sn-1 position of sn-glycerol 3-phosphate to form 1-acyl-sn-glycerol 3-phosphate (lysophosphatidic acid or LPA). The next three steps are localized to the endoplasmic reticulum membrane. The enzyme 1-acyl-sn-glycerol-3-phosphate acyltransferase converts LPA into phosphatidic acid (1,2-diacyl-sn-glycerol 3-phosphate) by esterifying an acyl-group to the sn-2 position of the glycerol backbone. Next, magnesium-dependent phosphatidate phosphatase catalyzes the conversion of phosphatidic acid into diacylglycerol. Last, the enzyme diacylglycerol O-acyltransferase synthesizes triacylglycerol from diacylglycerol and a fatty acyl-CoA.

Reactions
1. NADH + Dihydroxyacetone phosphate + Hydrogen Ion => NAD + Glycerol 3-phosphate; catalysed by Glycerol-3-phosphate dehydrogenase [NAD(+)], cytoplasmic (GPD1)
2. Isoheneicosanoyl-CoA + Glycerol 3-phosphate => Coenzyme A + LPA(i-21:0/0:0); catalysed by Glycerol-3-phosphate acyltransferase 1, mitochondrial (GPAM)
3. LPA(i-21:0/0:0) + Docosanoyl-CoA => Coenzyme A + PA(i-21:0/22:0); catalysed by 1-acyl-sn-glycerol-3-phosphate acyltransferase alpha (AGPAT1)
4. PA(i-21:0/22:0) + Water => DG(i-21:0/22:0/0:0) + Phosphate; catalysed by Phosphatidate phosphatase LPIN1 (LPIN1)
5. DG(i-21:0/22:0/0:0) + Tetradecanoyl-CoA => Coenzyme A + TG(i-21:0/22:0/14:0); catalysed by Diacylglycerol O-acyltransferase 1 (DGAT1)

Linked pathways
Glycolysis via Dihydroxyacetone phosphate

Proteins
Glycerol-3-phosphate acyltransferase 1, mitochondrial (GPAM, Q9HCL2); Glycerol-3-phosphate dehydrogenase [NAD(+)], cytoplasmic (GPD1, P21695); 1-acyl-sn-glycerol-3-phosphate acyltransferase alpha (AGPAT1, Q99943); Diacylglycerol O-acyltransferase 1 (DGAT1, O75907); Phosphatidate phosphatase LPIN1 (LPIN1, Q14693)

Metabolites
Coenzyme A; DG(i-21:0/22:0/0:0); Dihydroxyacetone phosphate; Docosanoyl-CoA; Glycerol 3-phosphate; Hydrogen Ion; Isoheneicosanoyl-CoA; LPA(i-21:0/0:0); NAD; NADH; PA(i-21:0/22:0); Phosphate; TG(i-21:0/22:0/14:0); Tetradecanoyl-CoA; Water

References
PMID 18238778, PMID 21873652, PMID 16214399, PMID 8944226, PMID 24549054, PMID 7772607, PMID 14702039, PMID 17974005